1292.160 (emmamglass/PATHGENN): Aminobenzoate degradation
Organism: Staphylococcus warneri
5 reactions and 6 genes.
The model file names no subsystems; reactions are grouped by the subsystem or pathway that their identifiers have in BiGG, VMH, KEGG or MetaCyc, so a group may be only a fragment of its pathway.
The model names genes by KEGG entries, such as lagg:B0E33_10030. These are probably homologs, not this organism's own genes.

reaction | equation | compartment | EC | gene rule | PMID
Acylamide aminohydrolase | Benzamide + H2O → NH3 + Benzoate | cytosol | 3.5.1.4 | lagg:B0E33_10030 or vei:Veis_0353 | -
4-Nitrophenylphosphatase | 4-Nitrophenyl phosphate + H2O ⇌ PNP + Phosphate | cytosol | 3.1.3.1, 3.1.3.2, 3.1.3.41 | swa:A284_09100 | -
rxn07541 | o-Nitrobenzoate + 2 NADPH + 2 H+ ⇌ o-Hydroxylaminobenzoate + H2O + 2 NADP | cytosol | 1.7.1.- | ag:BAF56676 | -
vanillin:NAD oxidoreductase | Vanillin + H2O + NAD ⇌ Vanillate + NADH + 2 H+ | cytosol | 1.2.1.67 | pstg:E8M01_18255 | -
Benzoyl phosphate phosphohydrolase | Benzoyl phosphate + H2O → Phosphate + H+ + Benzoate | cytosol | 3.6.1.7 | swa:A284_06630 | -